iGC535_HCO3High (cristalzucsd/Nitrosomonaseuropaea): Anaplerotic Reactions
Organism: an organism or community that the file does not name
4 reactions and 5 genes.
The model file names no subsystems; reactions are grouped by the subsystem or pathway that their identifiers have in BiGG, VMH, KEGG or MetaCyc, so a group may be only a fragment of its pathway.

1. Inorganic diphosphatase (PPA), EC 3.6.1.1
   H2O + Diphosphate → H+ + 2 Phosphate  (cytosol)
   Genes: ALW85_RS10070

2. Malic enzyme (NAD) (ME1), EC 1.1.1.38, 1.1.1.39
   L-Malate + Nicotinamide adenine dinucleotide → CO2 + Nicotinamide adenine dinucleotide - reduced + Pyruvate  (cytosol)
   Genes: ALW85_RS02315

3. Inorganic triphosphatase (PPA2), EC 3.6.1.25
   H2O + Inorganic triphosphate → H+ + Phosphate + Diphosphate  (cytosol)
   Genes: ALW85_RS09080 or ALW85_RS04970

4. Phosphoenolpyruvate carboxylase (PPC), EC 4.1.1.31
   CO2 + H2O + Phosphoenolpyruvate → H+ + Oxaloacetate + Phosphate  (cytosol)
   Genes: ALW85_RS03100

Genes: ALW85_RS10070, ALW85_RS02315, ALW85_RS09080, ALW85_RS04970, ALW85_RS03100